A KEGG organism pathway
Organism: Streptomyces rutgersensis (Prokaryotes > Bacteria > Actinomycetota > Streptomyces)
Genes are placed on KEGG's reference pathway by orthology. The organism may not use every step.

Reaction sequence 1
1. Pyruvate => (S)-2-Acetolactate. (S)-2-Acetolactate + CO2 <=> 2 Pyruvate (R00226, EC 2.2.1.6). Catalysed by acetolactate synthase I/II/III large subunit: F0345_08845, F0345_21470; acetolactate synthase I/III small subunit: ilvN (F0345_21475).
2. (S)-2-Acetolactate <=> 3-Hydroxy-3-methyl-2-oxobutanoic acid (R05071, EC 1.1.1.86). Catalysed by ketol-acid reductoisomerase: ilvC (F0345_21480).
3. 3-Hydroxy-3-methyl-2-oxobutanoic acid => (R)-2,3-Dihydroxy-3-methylbutanoate. (R)-2,3-Dihydroxy-3-methylbutanoate + NADP+ <=> 3-Hydroxy-3-methyl-2-oxobutanoic acid + NADPH + H+ (R04440, EC 1.1.1.86). Catalysed by ketol-acid reductoisomerase: ilvC.
* Alternative to steps 2-3: (S)-2-Acetolactate => (R)-2,3-Dihydroxy-3-methylbutanoate. (R)-2,3-Dihydroxy-3-methylbutanoate + NADP+ <=> (S)-2-Acetolactate + NADPH + H+ (R04439, EC 1.1.1.86). Catalysed by ketol-acid reductoisomerase: ilvC.
4. (R)-2,3-Dihydroxy-3-methylbutanoate => 3-Methyl-2-oxobutanoic acid. (R)-2,3-Dihydroxy-3-methylbutanoate <=> 3-Methyl-2-oxobutanoic acid + H2O (R04441, EC 4.2.1.9). Catalysed by dihydroxy-acid dehydratase: ilvD (F0345_11780).
5. 3-Methyl-2-oxobutanoic acid <=> L-Valine. L-Valine + 2-Oxoglutarate <=> 3-Methyl-2-oxobutanoic acid + L-Glutamate (R01214, EC 2.6.1.42). Catalysed by branched-chain amino acid aminotransferase: F0345_03730, F0345_21545.
6. New starting compound: 2-Oxobutanoate => (S)-2-Aceto-2-hydroxybutanoate. Pyruvate + 2-Oxobutanoate <=> (S)-2-Aceto-2-hydroxybutanoate + CO2 (R08648, EC 2.2.1.6). Catalysed by acetolactate synthase I/II/III large subunit: F0345_08845, F0345_21470; acetolactate synthase I/III small subunit: ilvN.
7. (S)-2-Aceto-2-hydroxybutanoate <=> (R)-3-Hydroxy-3-methyl-2-oxopentanoate (R05069, EC 1.1.1.86). Catalysed by ketol-acid reductoisomerase: ilvC.
8. (R)-3-Hydroxy-3-methyl-2-oxopentanoate => (R)-2,3-Dihydroxy-3-methylpentanoate. (R)-2,3-Dihydroxy-3-methylpentanoate + NADP+ <=> (R)-3-Hydroxy-3-methyl-2-oxopentanoate + NADPH + H+ (R05068, EC 1.1.1.86). Catalysed by ketol-acid reductoisomerase: ilvC.
9. (R)-2,3-Dihydroxy-3-methylpentanoate => (S)-3-Methyl-2-oxopentanoic acid. (R)-2,3-Dihydroxy-3-methylpentanoate <=> (S)-3-Methyl-2-oxopentanoic acid + H2O (R05070, EC 4.2.1.9). Catalysed by dihydroxy-acid dehydratase: ilvD.
10. (S)-3-Methyl-2-oxopentanoic acid <=> L-Isoleucine. L-Isoleucine + 2-Oxoglutarate <=> (S)-3-Methyl-2-oxopentanoic acid + L-Glutamate (R02199, EC 2.6.1.42). Catalysed by branched-chain amino acid aminotransferase: F0345_03730, F0345_21545.

Reaction sequence 2
1. L-Aspartate => 4-Phospho-L-aspartate. ATP + L-Aspartate <=> ADP + 4-Phospho-L-aspartate (R00480, EC 2.7.2.4). Catalysed by aspartate kinase: F0345_13085.
2. 4-Phospho-L-aspartate => L-Aspartate 4-semialdehyde. L-Aspartate 4-semialdehyde + Orthophosphate + NADP+ <=> 4-Phospho-L-aspartate + NADPH + H+ (R02291, EC 1.2.1.11). Catalysed by aspartate-semialdehyde dehydrogenase: F0345_08375, F0345_13080.
3. L-Aspartate 4-semialdehyde => (2S,4S)-4-Hydroxy-2,3,4,5-tetrahydrodipicolinate. L-Aspartate 4-semialdehyde + Pyruvate <=> (2S,4S)-4-Hydroxy-2,3,4,5-tetrahydrodipicolinate + H2O (R10147, EC 4.3.3.7). Catalysed by 4-hydroxy-tetrahydrodipicolinate synthase: F0345_01800, F0345_22375.
4. (2S,4S)-4-Hydroxy-2,3,4,5-tetrahydrodipicolinate => 2,3,4,5-Tetrahydrodipicolinate. 2,3,4,5-Tetrahydrodipicolinate + NAD+ + H2O <=> (2S,4S)-4-Hydroxy-2,3,4,5-tetrahydrodipicolinate + NADH + H+ (R04198, EC 1.17.1.8). Catalysed by 4-hydroxy-tetrahydrodipicolinate reductase: F0345_22350. Alternatively: 2,3,4,5-Tetrahydrodipicolinate + NADP+ + H2O <=> (2S,4S)-4-Hydroxy-2,3,4,5-tetrahydrodipicolinate + NADPH + H+ (R04199, EC 1.17.1.8). Catalysed by 4-hydroxy-tetrahydrodipicolinate reductase: F0345_22350.
5. 2,3,4,5-Tetrahydrodipicolinate => N-Succinyl-2-L-amino-6-oxoheptanedioate. Succinyl-CoA + 2,3,4,5-Tetrahydrodipicolinate + H2O <=> CoA + N-Succinyl-2-L-amino-6-oxoheptanedioate (R04365, EC 2.3.1.117). Catalysed by 2,3,4,5-tetrahydropyridine-2,6-dicarboxylate N-succinyltransferase: dapD (F0345_05395).
6. N-Succinyl-2-L-amino-6-oxoheptanedioate => N-Succinyl-LL-2,6-diaminoheptanedioate. N-Succinyl-LL-2,6-diaminoheptanedioate + 2-Oxoglutarate <=> N-Succinyl-2-L-amino-6-oxoheptanedioate + L-Glutamate (R04475, EC 2.6.1.17). Catalysed by acetylornithine/N-succinyldiaminopimelate aminotransferase: F0345_03930; N-succinyldiaminopimelate aminotransferase: F0345_13325.
7. N-Succinyl-LL-2,6-diaminoheptanedioate => LL-2,6-Diaminoheptanedioate. N-Succinyl-LL-2,6-diaminoheptanedioate + H2O <=> Succinate + LL-2,6-Diaminoheptanedioate (R02734, EC 3.5.1.18). Catalysed by succinyl-diaminopimelate desuccinylase: F0345_19745.
8. LL-2,6-Diaminoheptanedioate <=> meso-2,6-Diaminoheptanedioate (R02735, EC 5.1.1.7). Catalysed by diaminopimelate epimerase: F0345_22610.
9. meso-2,6-Diaminoheptanedioate => L-Lysine. meso-2,6-Diaminoheptanedioate <=> L-Lysine + CO2 (R00451, EC 4.1.1.20). Catalysed by diaminopimelate decarboxylase: F0345_18455, lysA (F0345_20675).

Reaction sequence 3 (genes listed for only part of it)
1. L-Aspartate => 4-Phospho-L-aspartate. Reaction R00480 (F0345_13085), as in step 1 of reaction sequence 2.
2. 4-Phospho-L-aspartate => L-Aspartate 4-semialdehyde. Reaction R02291 (F0345_08375, F0345_13080), as in step 2 of reaction sequence 2.
3. L-Aspartate 4-semialdehyde => L-Homoserine. L-Homoserine + NAD+ <=> L-Aspartate 4-semialdehyde + NADH + H+ (R01773, EC 1.1.1.3). Catalysed by homoserine dehydrogenase: F0345_20680. Alternatively: L-Homoserine + NADP+ <=> L-Aspartate 4-semialdehyde + NADPH + H+ (R01775, EC 1.1.1.3). Catalysed by homoserine dehydrogenase: F0345_20680.
4. L-Homoserine => O-Succinyl-L-homoserine. Succinyl-CoA + L-Homoserine <=> CoA + O-Succinyl-L-homoserine (R01777, EC 2.3.1.46). Catalysed by homoserine O-acetyltransferase/O-succinyltransferase: F0345_23475.
5. O-Succinyl-L-homoserine => L-Cystathionine. O-Succinyl-L-homoserine + L-Cysteine <=> L-Cystathionine + Succinate (R03260, EC 2.5.1.48). Catalysed by cystathionine gamma-synthase: F0345_09560.
6. From the product of step 3: L-Homoserine => O-Phospho-L-homoserine. ATP + L-Homoserine <=> ADP + O-Phospho-L-homoserine (R01771, EC 2.7.1.39). Catalysed by homoserine kinase: F0345_20690.
7. O-Phospho-L-homoserine => L-Cystathionine. Reaction R13363. No gene is listed for this step.
8. L-Cystathionine => L-Homocysteine. L-Cystathionine + H2O <=> L-Homocysteine + Ammonia + Pyruvate (R01286, EC 4.4.1.13). Catalysed by cysteine-S-conjugate beta-lyase: F0345_13290.
9. L-Homocysteine => L-Methionine. 5-Methyltetrahydrofolate + L-Homocysteine <=> Tetrahydrofolate + L-Methionine (R00946, EC 2.1.1.13). Catalysed by 5-methyltetrahydrofolate--homocysteine methyltransferase: metH (F0345_04370). Alternatively: 5-Methyltetrahydropteroyltri-L-glutamate + L-Homocysteine <=> Tetrahydropteroyltri-L-glutamate + L-Methionine (R04405, EC 2.1.1.14). Catalysed by 5-methyltetrahydropteroyltriglutamate--homocysteine methyltransferase: metE (F0345_23405).

Reaction sequence 4
1. 5-Phospho-alpha-D-ribose 1-diphosphate => 1-(5-Phospho-D-ribosyl)-ATP. 1-(5-Phospho-D-ribosyl)-ATP + Diphosphate <=> ATP + 5-Phospho-alpha-D-ribose 1-diphosphate (R01071, EC 2.4.2.17). Catalysed by ATP phosphoribosyltransferase: F0345_03225.
2. 1-(5-Phospho-D-ribosyl)-ATP => Phosphoribosyl-AMP. 1-(5-Phospho-D-ribosyl)-ATP + H2O <=> Phosphoribosyl-AMP + Diphosphate (R04035, EC 3.6.1.31). Catalysed by phosphoribosyl-ATP pyrophosphohydrolase: F0345_03230.
3. Phosphoribosyl-AMP => 5-(5-Phospho-D-ribosylaminoformimino)-1-(5-phosphoribosyl)-imidazole-4-carboxamide. Phosphoribosyl-AMP + H2O <=> 5-(5-Phospho-D-ribosylaminoformimino)-1-(5-phosphoribosyl)-imidazole-4-carboxamide (R04037, EC 3.5.4.19). Catalysed by phosphoribosyl-AMP cyclohydrolase: hisI (F0345_05930).
4. 5-(5-Phospho-D-ribosylaminoformimino)-1-(5-phosphoribosyl)-imidazole-4-carboxamide <=> N-(5'-Phospho-D-1'-ribulosylformimino)-5-amino-1-(5''-phospho-D-ribosyl)-4-imidazolecarboxamide (R04640, EC 5.3.1.16). Catalysed by phosphoribosyl isomerase A: priA (F0345_05960).
5. N-(5'-Phospho-D-1'-ribulosylformimino)-5-amino-1-(5''-phospho-D-ribosyl)-4-imidazolecarboxamide => D-erythro-1-(Imidazol-4-yl)glycerol 3-phosphate. N-(5'-Phospho-D-1'-ribulosylformimino)-5-amino-1-(5''-phospho-D-ribosyl)-4-imidazolecarboxamide + L-Glutamine <=> D-erythro-1-(Imidazol-4-yl)glycerol 3-phosphate + 1-(5'-Phosphoribosyl)-5-amino-4-imidazolecarboxamide + L-Glutamate (R04558, EC 4.3.2.10). Catalysed by imidazole glycerol-phosphate synthase subunit HisF: hisF (F0345_05950); imidazole glycerol-phosphate synthase subunit HisH: hisH (F0345_05965).
6. D-erythro-1-(Imidazol-4-yl)glycerol 3-phosphate => 3-(Imidazol-4-yl)-2-oxopropyl phosphate. D-erythro-1-(Imidazol-4-yl)glycerol 3-phosphate <=> 3-(Imidazol-4-yl)-2-oxopropyl phosphate + H2O (R03457, EC 4.2.1.19). Catalysed by imidazoleglycerol-phosphate dehydratase: hisB (F0345_05970).
7. 3-(Imidazol-4-yl)-2-oxopropyl phosphate => L-Histidinol phosphate. L-Histidinol phosphate + 2-Oxoglutarate <=> 3-(Imidazol-4-yl)-2-oxopropyl phosphate + L-Glutamate (R03243, EC 2.6.1.9). Catalysed by histidinol-phosphate aminotransferase: F0345_05305, F0345_05975, F0345_13170, hisC (F0345_14405).
8. L-Histidinol phosphate => L-Histidinol. L-Histidinol phosphate + H2O <=> L-Histidinol + Orthophosphate (R03013, EC 3.1.3.15). Catalysed by histidinol-phosphatase: hisN (F0345_20130).
9. L-Histidinol => L-Histidinal. L-Histidinol + NAD+ <=> L-Histidinal + NADH + H+ (R03012, EC 1.1.1.23). Catalysed by histidinol dehydrogenase: hisD (F0345_05980).
10. L-Histidinal => L-Histidine. L-Histidinal + H2O + NAD+ <=> L-Histidine + NADH + H+ (R01163, EC 1.1.1.23). Catalysed by histidinol dehydrogenase: hisD.

Reaction sequence 5
1. Glycerone phosphate <=> D-Glyceraldehyde 3-phosphate. D-Glyceraldehyde 3-phosphate <=> Glycerone phosphate (R01015, EC 5.3.1.1). Catalysed by triosephosphate isomerase (TIM): F0345_05505.
2. D-Glyceraldehyde 3-phosphate <=> 3-Phospho-D-glyceroyl phosphate. D-Glyceraldehyde 3-phosphate + Orthophosphate + NAD+ <=> 3-Phospho-D-glyceroyl phosphate + NADH + H+ (R01061, EC 1.2.1.12). Catalysed by glyceraldehyde 3-phosphate dehydrogenase (phosphorylating): gap (F0345_05515), gap (F0345_10590), F0345_23200.
3. 3-Phospho-D-glyceroyl phosphate <=> 3-Phospho-D-glycerate. ATP + 3-Phospho-D-glycerate <=> ADP + 3-Phospho-D-glyceroyl phosphate (R01512, EC 2.7.2.3). Catalysed by phosphoglycerate kinase: pgk (F0345_05510).
4. 3-Phospho-D-glycerate <=> 2-Phospho-D-glycerate. 2-Phospho-D-glycerate <=> 3-Phospho-D-glycerate (R01518, EC 5.4.2.11). Catalysed by 2,3-bisphosphoglycerate-dependent phosphoglycerate mutase: F0345_15845.
5. 2-Phospho-D-glycerate <=> Phosphoenolpyruvate. 2-Phospho-D-glycerate <=> Phosphoenolpyruvate + H2O (R00658, EC 4.2.1.11). Catalysed by enolase 1/2/3: F0345_18190.
6. Phosphoenolpyruvate => Pyruvate. ATP + Pyruvate <=> ADP + Phosphoenolpyruvate (R00200, EC 2.7.1.40). Catalysed by pyruvate kinase: pyk (F0345_05765), pyk (F0345_21085).

Reaction sequence 6
1. L-Glutamate => N-Acetyl-L-glutamate. Acetyl-CoA + L-Glutamate <=> CoA + N-Acetyl-L-glutamate (R00259, EC 2.3.1.1). Catalysed by amino-acid N-acetyltransferase: F0345_11890; glutamate N-acetyltransferase / amino-acid N-acetyltransferase: argJ (F0345_03940); N-acetylglutamate synthase: F0345_19715.
2. N-Acetyl-L-glutamate => N-Acetyl-L-glutamate 5-phosphate. ATP + N-Acetyl-L-glutamate <=> ADP + N-Acetyl-L-glutamate 5-phosphate (R02649, EC 2.7.2.8). Catalysed by acetylglutamate kinase: argB (F0345_03935).
3. N-Acetyl-L-glutamate 5-phosphate => N-Acetyl-L-glutamate 5-semialdehyde. N-Acetyl-L-glutamate 5-semialdehyde + Orthophosphate + NADP+ <=> N-Acetyl-L-glutamate 5-phosphate + NADPH + H+ (R03443, EC 1.2.1.38). Catalysed by N-acetyl-gamma-glutamyl-phosphate reductase: F0345_03945.
4. N-Acetyl-L-glutamate 5-semialdehyde => N-Acetylornithine. N-Acetylornithine + 2-Oxoglutarate <=> N-Acetyl-L-glutamate 5-semialdehyde + L-Glutamate (R02283, EC 2.6.1.11). Catalysed by acetylornithine/N-succinyldiaminopimelate aminotransferase: F0345_03930.
5. N-Acetylornithine => L-Ornithine. N-Acetylornithine + L-Glutamate <=> L-Ornithine + N-Acetyl-L-glutamate (R02282, EC 2.3.1.35). Catalysed by glutamate N-acetyltransferase / amino-acid N-acetyltransferase: argJ.

Reaction sequence 7
1. D-Fructose 6-phosphate + D-Glyceraldehyde 3-phosphate <=> D-Erythrose 4-phosphate + D-Xylulose 5-phosphate (R01067, EC 2.2.1.1). Catalysed by transketolase: F0345_05465, F0345_25915.
2. D-Erythrose 4-phosphate + D-Fructose 6-phosphate <=> Sedoheptulose 7-phosphate + D-Glyceraldehyde 3-phosphate. Sedoheptulose 7-phosphate + D-Glyceraldehyde 3-phosphate <=> D-Erythrose 4-phosphate + D-Fructose 6-phosphate (R08575, EC 2.2.1.2). Catalysed by transaldolase: tal (F0345_05470).
3. Sedoheptulose 7-phosphate + D-Glyceraldehyde 3-phosphate <=> D-Ribose 5-phosphate + D-Xylulose 5-phosphate (R01641, EC 2.2.1.1). Catalysed by transketolase: F0345_05465, F0345_25915.
4. D-Xylulose 5-phosphate <=> D-Ribulose 5-phosphate. D-Ribulose 5-phosphate <=> D-Xylulose 5-phosphate (R01529, EC 5.1.3.1). Catalysed by ribulose-phosphate 3-epimerase: rpe (F0345_03350).
5. D-Ribulose 5-phosphate <=> D-Ribose 5-phosphate. D-Ribose 5-phosphate <=> D-Ribulose 5-phosphate (R01056, EC 5.3.1.6). Catalysed by ribose 5-phosphate isomerase B: F0345_08330.

Reaction sequence 8
1. 3-Phospho-D-glycerate <=> 3-Phosphonooxypyruvate. 3-Phospho-D-glycerate + NAD+ <=> 3-Phosphonooxypyruvate + NADH + H+ (R01513, EC 1.1.1.95). Catalysed by D-3-phosphoglycerate dehydrogenase / 2-oxoglutarate reductase: F0345_21485.
2. 3-Phosphonooxypyruvate <=> O-Phospho-L-serine. O-Phospho-L-serine + 2-Oxoglutarate <=> 3-Phosphonooxypyruvate + L-Glutamate (R04173, EC 2.6.1.52). Catalysed by phosphoserine aminotransferase: serC (F0345_16795).
3. O-Phospho-L-serine => L-Serine. O-Phospho-L-serine + H2O <=> L-Serine + Orthophosphate (R00582, EC 3.1.3.3). Catalysed by phosphoserine phosphatase: serB (F0345_05080).

Reaction sequence 9
1. Oxaloacetate + Acetyl-CoA => Citrate. Citrate + CoA <=> Acetyl-CoA + H2O + Oxaloacetate (R00351, EC 2.3.3.1). Catalysed by citrate synthase: F0345_08810, F0345_16910.
2. Citrate => Isocitrate. Citrate <=> cis-Aconitate + H2O (R01325, EC 4.2.1.3). Catalysed by aconitate hydratase A / 2-methylisocitrate dehydratase: acnA (F0345_23780). Then: Isocitrate <=> cis-Aconitate + H2O (R01900, EC 4.2.1.3). Catalysed by aconitate hydratase A / 2-methylisocitrate dehydratase: acnA. Alternatively: Citrate <=> Isocitrate (R01324, EC 4.2.1.3). Catalysed by aconitate hydratase A / 2-methylisocitrate dehydratase: acnA.
3. Isocitrate => 2-Oxoglutarate. Isocitrate + NADP+ <=> Oxalosuccinate + NADPH + H+ (R01899, EC 1.1.1.42). Catalysed by isocitrate dehydrogenase: F0345_03975. Then: Oxalosuccinate <=> 2-Oxoglutarate + CO2 (R00268, EC 1.1.1.42). Catalysed by isocitrate dehydrogenase: F0345_03975. Alternatively: Isocitrate + NADP+ <=> 2-Oxoglutarate + CO2 + NADPH + H+ (R00267, EC 1.1.1.42). Catalysed by isocitrate dehydrogenase: F0345_03975.

Reaction sequence 10
1. L-Glutamate => L-Glutamyl 5-phosphate. ATP + L-Glutamate <=> ADP + L-Glutamyl 5-phosphate (R00239, EC 2.7.2.11). Catalysed by glutamate 5-kinase: F0345_08165.
2. L-Glutamyl 5-phosphate => L-Glutamate 5-semialdehyde. L-Glutamate 5-semialdehyde + Orthophosphate + NADP+ <=> L-Glutamyl 5-phosphate + NADPH + H+ (R03313, EC 1.2.1.41). Catalysed by glutamate-5-semialdehyde dehydrogenase: F0345_08155.
3. L-Glutamate 5-semialdehyde => (S)-1-Pyrroline-5-carboxylate. L-Glutamate 5-semialdehyde <=> (S)-1-Pyrroline-5-carboxylate + H2O (R03314). Non-enzymatic.
4. (S)-1-Pyrroline-5-carboxylate => L-Proline. L-Proline + NADP+ <=> (S)-1-Pyrroline-5-carboxylate + NADPH + H+ (R01251, EC 1.5.1.2). Catalysed by pyrroline-5-carboxylate reductase: proC (F0345_11750).

Reaction sequence 11
1. Carbamoyl phosphate + L-Ornithine => L-Citrulline. Carbamoyl phosphate + L-Ornithine <=> Orthophosphate + L-Citrulline (R01398, EC 2.1.3.3). Catalysed by ornithine carbamoyltransferase: argF (F0345_23655).
2. L-Citrulline + L-Aspartate => N-(L-Arginino)succinate. ATP + L-Citrulline + L-Aspartate <=> AMP + Diphosphate + N-(L-Arginino)succinate (R01954, EC 6.3.4.5). Catalysed by argininosuccinate synthase: argG (F0345_20510).
3. N-(L-Arginino)succinate => L-Arginine + Fumarate. N-(L-Arginino)succinate <=> Fumarate + L-Arginine (R01086, EC 4.3.2.1). Catalysed by argininosuccinate lyase: argH (F0345_03890).

Reaction sequence 12
1. L-Serine + L-Homocysteine => L-Cystathionine. L-Serine + L-Homocysteine <=> L-Cystathionine + H2O (R01290, EC 4.2.1.22). Catalysed by cystathionine beta-synthase: F0345_18290.
2. L-Cystathionine => L-Cysteine. L-Cystathionine + H2O <=> L-Cysteine + Ammonia + 2-Oxobutanoate (R01001, EC 4.4.1.1). Catalysed by cystathionine gamma-lyase: F0345_14350.

Reaction sequence 13 (genes listed for only part of it)
1. Phosphoenolpyruvate + D-Erythrose 4-phosphate => 2-Dehydro-3-deoxy-D-arabino-heptonate 7-phosphate. Phosphoenolpyruvate + D-Erythrose 4-phosphate + H2O <=> 2-Dehydro-3-deoxy-D-arabino-heptonate 7-phosphate + Orthophosphate (R01826, EC 2.5.1.54). Catalysed by 3-deoxy-7-phosphoheptulonate synthase: F0345_06280.
2. 2-Dehydro-3-deoxy-D-arabino-heptonate 7-phosphate => 3-Dehydroquinate. 2-Dehydro-3-deoxy-D-arabino-heptonate 7-phosphate <=> 3-Dehydroquinate + Orthophosphate (R03083, EC 4.2.3.4). Catalysed by 3-dehydroquinate synthase: F0345_03495.
3. 3-Dehydroquinate => 3-Dehydroshikimate. 3-Dehydroquinate <=> 3-Dehydroshikimate + H2O (R03084, EC 4.2.1.10). Catalysed by 3-dehydroquinate dehydratase II: aroQ (F0345_05565).
4. 3-Dehydroshikimate => Shikimate. Reaction R02413. No gene is listed for this step.
5. Shikimate => Shikimate 3-phosphate. ATP + Shikimate <=> ADP + Shikimate 3-phosphate (R02412, EC 2.7.1.71). Catalysed by shikimate kinase: F0345_03500.
6. Shikimate 3-phosphate => 5-O-(1-Carboxyvinyl)-3-phosphoshikimate. Phosphoenolpyruvate + Shikimate 3-phosphate <=> Orthophosphate + 5-O-(1-Carboxyvinyl)-3-phosphoshikimate (R03460, EC 2.5.1.19). Catalysed by 3-phosphoshikimate 1-carboxyvinyltransferase: aroA (F0345_20145).
7. 5-O-(1-Carboxyvinyl)-3-phosphoshikimate => Chorismate. 5-O-(1-Carboxyvinyl)-3-phosphoshikimate <=> Chorismate + Orthophosphate (R01714, EC 4.2.3.5). Catalysed by chorismate synthase: aroC (F0345_03505).

Reaction sequence 14
1. Chorismate => Anthranilate. Chorismate + Ammonia <=> Anthranilate + Pyruvate + H2O (R00985, EC 4.1.3.27). Catalysed by anthranilate synthase component I: F0345_05920. Alternatively: Chorismate + L-Glutamine <=> Anthranilate + Pyruvate + L-Glutamate (R00986, EC 4.1.3.27). Catalysed by anthranilate synthase component I: F0345_05920.
2. Anthranilate => N-(5-Phospho-D-ribosyl)anthranilate. N-(5-Phospho-D-ribosyl)anthranilate + Diphosphate <=> Anthranilate + 5-Phospho-alpha-D-ribose 1-diphosphate (R01073, EC 2.4.2.18). Catalysed by anthranilate phosphoribosyltransferase: trpD (F0345_06420).
3. N-(5-Phospho-D-ribosyl)anthranilate <=> 1-(2-Carboxyphenylamino)-1-deoxy-D-ribulose 5-phosphate (R03509, EC 5.3.1.24). Catalysed by phosphoribosyl isomerase A: priA.
4. 1-(2-Carboxyphenylamino)-1-deoxy-D-ribulose 5-phosphate => Indoleglycerol phosphate. 1-(2-Carboxyphenylamino)-1-deoxy-D-ribulose 5-phosphate <=> Indoleglycerol phosphate + CO2 + H2O (R03508, EC 4.1.1.48). Catalysed by indole-3-glycerol phosphate synthase: trpC (F0345_05900).
5. Indoleglycerol phosphate => L-Tryptophan. L-Serine + Indoleglycerol phosphate <=> L-Tryptophan + D-Glyceraldehyde 3-phosphate + H2O (R02722, EC 4.2.1.20). Catalysed by tryptophan synthase alpha chain: F0345_05890, trpA (F0345_25030); tryptophan synthase beta chain: trpB (F0345_05895).

Reaction sequence 15
1. Chorismate <=> Prephenate (R01715, EC 5.4.99.5). Catalysed by chorismate mutase: F0345_05805; chorismate mutase: F0345_10380.
2. Prephenate => Phenylpyruvate. Prephenate <=> Phenylpyruvate + H2O + CO2 (R01373, EC 4.2.1.51). Catalysed by prephenate dehydratase: pheA (F0345_14485).
3. Phenylpyruvate => L-Phenylalanine. L-Phenylalanine + 2-Oxoglutarate <=> Phenylpyruvate + L-Glutamate (R00694, EC 2.6.1.1, 2.6.1.9). Catalysed by aspartate aminotransferase: F0345_10915; histidinol-phosphate aminotransferase: F0345_05305, F0345_05975, F0345_13170, hisC.

Reaction sequence 16
1. Chorismate => Prephenate. Reaction R01715 (F0345_05805, F0345_10380), as in step 1 of reaction sequence 15.
2. Prephenate => 3-(4-Hydroxyphenyl)pyruvate. Prephenate + NAD+ <=> 3-(4-Hydroxyphenyl)pyruvate + CO2 + NADH + H+ (R01728, EC 1.3.1.12). Catalysed by prephenate dehydrogenase: F0345_04860, F0345_27920.
3. 3-(4-Hydroxyphenyl)pyruvate => L-Tyrosine. L-Tyrosine + 2-Oxoglutarate <=> 3-(4-Hydroxyphenyl)pyruvate + L-Glutamate (R00734, EC 2.6.1.1, 2.6.1.9). Catalysed by aspartate aminotransferase: F0345_10915; histidinol-phosphate aminotransferase: F0345_05305, F0345_05975, F0345_13170, hisC.

Reaction sequence 17 (genes listed for only part of it)
1. Pyruvate => (R)-2-Methylmalate. Reaction R07399. No gene is listed for this step.
2. (R)-2-Methylmalate => 2-Methylmaleate. (R)-2-Methylmalate <=> 2-Methylmaleate + H2O (R03896, EC 4.2.1.35). Catalysed by 3-isopropylmalate/(R)-2-methylmalate dehydratase large subunit: leuC (F0345_21725); 3-isopropylmalate/(R)-2-methylmalate dehydratase small subunit: leuD (F0345_21730).
3. 2-Methylmaleate => D-erythro-3-Methylmalate. 2-Methylmaleate + H2O <=> D-erythro-3-Methylmalate (R03898, EC 4.2.1.35). Catalysed by 3-isopropylmalate/(R)-2-methylmalate dehydratase large subunit: leuC; 3-isopropylmalate/(R)-2-methylmalate dehydratase small subunit: leuD.
4. D-erythro-3-Methylmalate => 2-Oxobutanoate. 2-Oxobutanoate + CO2 + NADH + H+ <=> D-erythro-3-Methylmalate + NAD+ (R00994, EC 1.1.1.85). Catalysed by 3-isopropylmalate dehydrogenase: F0345_21540.

Reaction sequence 18 (genes listed for only part of it)
1. D-Ribulose 5-phosphate + Formaldehyde <=> D-arabino-Hex-3-ulose 6-phosphate. Reaction R05338. No gene is listed for this step.
2. D-arabino-Hex-3-ulose 6-phosphate <=> D-Fructose 6-phosphate. Reaction R05339. No gene is listed for this step.
3. D-Fructose 6-phosphate <=> D-Fructose 1,6-bisphosphate. ATP + D-Fructose 6-phosphate <=> ADP + D-Fructose 1,6-bisphosphate (R00756, EC 2.7.1.11). Catalysed by ATP-dependent phosphofructokinase / diphosphate-dependent phosphofructokinase: F0345_02465, F0345_21100.
4. D-Fructose 1,6-bisphosphate <=> D-Glyceraldehyde 3-phosphate. D-Fructose 1,6-bisphosphate <=> Glycerone phosphate + D-Glyceraldehyde 3-phosphate (R01068, EC 4.1.2.13). Catalysed by fructose-bisphosphate aldolase, class II: fbaA (F0345_13295), F0345_16310.

Further reactions
* L-Threonine => 2-Oxobutanoate. L-Threonine <=> 2-Oxobutanoate + Ammonia (R00996, EC 4.3.1.19). Catalysed by threonine dehydratase: F0345_09540, F0345_15455.
* L-Methionine => S-Adenosyl-L-methionine. Orthophosphate + Diphosphate + S-Adenosyl-L-methionine <=> ATP + L-Methionine + H2O (R00177, EC 2.5.1.6). Catalysed by S-adenosylmethionine synthetase: F0345_03405.
* O-Phospho-L-homoserine => L-Threonine. O-Phospho-L-homoserine + H2O <=> L-Threonine + Orthophosphate (R01466, EC 4.2.3.1). Catalysed by threonine synthase: F0345_16415, F0345_20685.
* L-Arogenate => L-Phenylalanine. L-Arogenate <=> L-Phenylalanine + H2O + CO2 (R00691, EC 4.2.1.51). Catalysed by prephenate dehydratase: pheA.
* O-Acetyl-L-serine + Hydrogen sulfide => L-Cysteine. O-Acetyl-L-serine + Hydrogen sulfide <=> L-Cysteine + Acetate (R00897, EC 2.5.1.47). Catalysed by cysteine synthase: F0345_26785.
* D-Ribose 5-phosphate => 5-Phospho-alpha-D-ribose 1-diphosphate. ATP + D-Ribose 5-phosphate <=> AMP + 5-Phospho-alpha-D-ribose 1-diphosphate (R01049, EC 2.7.6.1). Catalysed by ribose-phosphate pyrophosphokinase: F0345_17960.
* L-Aspartate 4-semialdehyde => L-2,4-Diaminobutanoate. L-Glutamate + L-Aspartate 4-semialdehyde <=> 2-Oxoglutarate + L-2,4-Diaminobutanoate (R06977, EC 2.6.1.76). Catalysed by diaminobutyrate-2-oxoglutarate transaminase: ectB (F0345_05330), F0345_22640.
* 3-Methyl-2-oxobutanoic acid => alpha-Isopropylmalate. alpha-Isopropylmalate + CoA <=> Acetyl-CoA + 3-Methyl-2-oxobutanoic acid + H2O (R01213, EC 2.3.3.13). Catalysed by 2-isopropylmalate synthase: leuA (F0345_07880), F0345_21555.
* alpha-Isopropylmalate => (2R,3S)-3-Isopropylmalate. (2R,3S)-3-Isopropylmalate <=> alpha-Isopropylmalate (R10170, EC 4.2.1.33). Catalysed by 3-isopropylmalate/(R)-2-methylmalate dehydratase large subunit: leuC; 3-isopropylmalate/(R)-2-methylmalate dehydratase small subunit: leuD.
* (2R,3S)-3-Isopropylmalate => 4-Methyl-2-oxopentanoate. (2R,3S)-3-Isopropylmalate + NAD+ <=> 4-Methyl-2-oxopentanoate + CO2 + NADH + H+ (R10052, EC 1.1.1.85). Catalysed by 3-isopropylmalate dehydrogenase: F0345_21540.
* L-Aspartate <=> Oxaloacetate. L-Aspartate + 2-Oxoglutarate <=> Oxaloacetate + L-Glutamate (R00355, EC 2.6.1.1). Catalysed by aspartate aminotransferase: F0345_10915.
* L-Glutamate => L-Glutamine. ATP + L-Glutamate + Ammonia <=> ADP + Orthophosphate + L-Glutamine (R00253, EC 6.3.1.2). Catalysed by glutamine synthetase: F0345_04125, glnA (F0345_06680), glnA (F0345_06910).
* L-Glutamine => L-Glutamate. 2 L-Glutamate + NADP+ <=> L-Glutamine + 2-Oxoglutarate + NADPH + H+ (R00114, EC 1.4.1.13). Catalysed by glutamate synthase (NADPH) large chain: gltB (F0345_05835); glutamate synthase (NADPH) small chain: gltD (F0345_05830).
* L-Threonine <=> Glycine. L-Threonine <=> Glycine + Acetaldehyde (R00751, EC 4.1.2.48). Catalysed by threonine aldolase: F0345_26675.
* Glycine <=> L-Serine. 5,10-Methylenetetrahydrofolate + Glycine + H2O <=> Tetrahydrofolate + L-Serine (R00945, EC 2.1.2.1). Catalysed by glycine hydroxymethyltransferase: F0345_21285.
* L-Serine => Pyruvate. L-Serine <=> Pyruvate + Ammonia (R00220, EC 4.3.1.17, 4.3.1.19). Catalysed by L-serine dehydratase: F0345_21280; threonine dehydratase: F0345_09540, F0345_15455.
* 2-Oxoglutarate <=> L-Glutamate. L-Alanine + 2-Oxoglutarate <=> Pyruvate + L-Glutamate (R00258, EC 2.6.1.2). Catalysed by alanine-synthesizing transaminase: F0345_09440.
* (S)-1-Pyrroline-5-carboxylate => L-Proline. L-Proline + NAD+ <=> (S)-1-Pyrroline-5-carboxylate + NADH + H+ (R01248, EC 1.5.1.2). Catalysed by pyrroline-5-carboxylate reductase: proC.
* O-Phospho-L-serine => L-Cysteine. O-Phospho-L-serine + Hydrogen sulfide <=> L-Cysteine + Orthophosphate (R07274, EC 2.5.1.47). Catalysed by cysteine synthase: F0345_26785.
* L-Histidinol => L-Histidine. L-Histidinol + 2 NAD+ + H2O <=> L-Histidine + 2 NADH + 2 H+ (R01158, EC 1.1.1.23). Catalysed by histidinol dehydrogenase: hisD.
* L-Leucine <=> 4-Methyl-2-oxopentanoate. L-Leucine + 2-Oxoglutarate <=> 4-Methyl-2-oxopentanoate + L-Glutamate (R01090, EC 2.6.1.42). Catalysed by branched-chain amino acid aminotransferase: F0345_03730, F0345_21545.

This pathway is Biosynthesis of amino acids - Streptomyces rutgersensis.
KEGG pathway srug01230
Class: Pathway map

This map presents a modular architecture of the biosynthesis pathways of twenty amino acids, which may be viewed as consisting of the core part and its extensions. The core part is the KEGG module for conversion of three-carbon compounds from glyceraldehyde-3P to pyruvate, together with the pathways around serine and glycine. This KEGG module is the most conserved one in the KEGG MODULE database and is found in almost all the completely sequenced genomes. The extensions are the pathways containing the reaction modules RM001, RM033, RM032, and RM002 for biosynthesis of branched-chain amino acids (left) and basic amino acids (bottom), and the pathways for biosynthesis of histidine and aromatic amino acids (top right). It is interesting to note that the so-called essential amino acids that cannot be synthesized in human and other organisms generally appear in these extensions. Furthermore, the bottom extension of basic amino acids appears to be most divergent containing multiple pathways for lysine biosynthesis and multiple gene sets for arginine biosynthesis.

Modules complete in this genome
* Valine/isoleucine biosynthesis, pyruvate => valine / 2-oxobutanoate => isoleucine (M00019)
* Serine biosynthesis, glycerate-3P => serine (M00020)
* Histidine biosynthesis, PRPP => histidine (M00026)
* Ornithine biosynthesis, glutamate => ornithine (M00028)
* Ectoine biosynthesis, aspartate => ectoine (M00033)
* Cysteine biosynthesis, homocysteine + serine => cysteine (M00338)
* Citrate cycle, first carbon oxidation, oxaloacetate => 2-oxoglutarate (M00010)
* Glycolysis, core module involving three-carbon compounds (M00002)
* PRPP biosynthesis, ribose-5P => PRPP (M00005)
* Pentose phosphate pathway, non-oxidative phase, fructose-6P => ribose-5P (M00007)
* Proline biosynthesis, glutamate => proline (M00015)
* Lysine biosynthesis, succinyl-DAP pathway, aspartate => lysine (M00016)
* Methionine biosynthesis, aspartate => homoserine => methionine (M00017)
* Threonine biosynthesis, aspartate => homoserine => threonine (M00018)
* Isoleucine biosynthesis, threonine => 2-oxobutanoate => isoleucine (M00570)
* Leucine biosynthesis, 2-oxoisovalerate => 2-oxoisocaproate (M00432)
* Arginine biosynthesis, ornithine => arginine (M00844)
